EMBL GEMs Anaerococcus vaginalis PH9: Membrane Metabolism
Organism: Anaerococcus vaginalis PH9
11 reactions and 1 gene.
The model file names no subsystems; reactions are grouped by the subsystem or pathway that their identifiers have in BiGG, VMH, KEGG or MetaCyc, so a group may be only a fragment of its pathway.

reaction | equation | compartment | EC | gene rule | PMID
FASm220 | 3 H+ + (S)-Methylmalonyl-CoA + 2 Nicotinamide adenine dinucleotide phosphate - reduced + Arachidic acid => CO2 + Coenzyme A + H2O + 2 Nicotinamide adenine dinucleotide phosphate + Methyl behenic acid | cytosol | - | - | -
FASm240 | 3 H+ + (S)-Methylmalonyl-CoA + 2 Nicotinamide adenine dinucleotide phosphate - reduced + Methyl behenic acid => CO2 + Coenzyme A + H2O + 2 Nicotinamide adenine dinucleotide phosphate + Dimethyl lignoceric acid | cytosol | - | - | -
FASm260 | 3 H+ + (S)-Methylmalonyl-CoA + 2 Nicotinamide adenine dinucleotide phosphate - reduced + Dimethyl lignoceric acid => CO2 + Coenzyme A + H2O + 2 Nicotinamide adenine dinucleotide phosphate + Tri-methyl hexacosanoate | cytosol | - | - | -
FASm280 | 3 H+ + (S)-Methylmalonyl-CoA + 2 Nicotinamide adenine dinucleotide phosphate - reduced + Tri-methyl hexacosanoate => CO2 + Coenzyme A + H2O + 2 Nicotinamide adenine dinucleotide phosphate + Tetra-methyl octacosanoate | cytosol | - | - | -
PDIMAS | 2 H+ + 2 Tetra-methyl octacosanoate + Phthiocerol A => 2 H2O + Phthiocerol dimycocerosate A (Mtb) | cytosol | - | - | -
PREPTHS | 14 H+ + 2 Malonyl-CoA + 2 (S)-Methylmalonyl-CoA + 10 Nicotinamide adenine dinucleotide phosphate - reduced + Eicosanoyl-ACP (n-C20:0) => 2 CO2 + 4 Coenzyme A + 5 H2O + 10 Nicotinamide adenine dinucleotide phosphate + Phthiocerol precursor bound ACP | cytosol | - | - | -
PREPHACPH | H2O + Phthiocerol precursor bound ACP => Acyl carrier protein + H+ + Phthiocerol precursor | cytosol | - | WP_019117154.1 | -
PREPTTA | Acyl carrier protein + Phthiocerol precursor bound coenzyme A <=> Coenzyme A + Phthiocerol precursor bound ACP | cytosol | - | - | -
FACOALPREPH | ATP + Coenzyme A + Phthiocerol precursor => AMP + Diphosphate + Phthiocerol precursor bound coenzyme A | cytosol | - | - | -
PHTHDLS | H+ + Phthiocerol precursor => CO2 + Phthiodolone | cytosol | - | - | -
PHTHS | S-Adenosyl-L-methionine + Nicotinamide adenine dinucleotide phosphate - reduced + Phthiodolone => S-Adenosyl-L-homocysteine + Nicotinamide adenine dinucleotide phosphate + Phthiocerol A | cytosol | - | - | -